One subsystem of 242231.10 (emmamglass/PATHGENN), a genome-scale metabolic model of Neisseria gonorrhoeae FA 1090: 7 reactions and 9 genes.
The model file names no subsystems; reactions are grouped by the subsystem or pathway that their identifiers have in BiGG, VMH, KEGG or MetaCyc, so a group may be only a fragment of its pathway.
Identifiers like has:Halsa_2209 are KEGG genes, often of other species, which seem to stand in for this genome's matching genes.

1. rxn07849, EC 1.2.99.5
   Formylmethanofuran + H2O <-> Formate + Methanofuran  (cytosol)
   Genes: has:Halsa_2209 or mhaz:BHR79_08810

2. S-FORMYLGLUTATHIONE-HYDROLASE-RXN, EC 3.1.2.12
   H2O + S-Formylglutathione <-> GSH + Formate + H+  (cytosol)
   Genes: ngk:NGK_1318

3. Formate dehydrogenase (NADP+), EC 1.17.1.10, 1.2.1.43
   NADP + Formate -> NADPH + CO2  (cytosol)
   Genes: gme:Gmet_3022

4. RXN-2962, EC 1.-.-.-, 1.1.1.284
   S-(Hydroxymethyl)glutathione + NAD <-> S-Formylglutathione + NADH + H+  (cytosol)
   Genes: ngk:NGK_1317 or ngk:NGK_1316

5. 5,10-methylenetetrahydromethanopterin:glycine hydroxymethyltransferase, EC 2.1.2.-, 2.1.2.1
   H4MPT + L-Serine <-> 5,10-Methylenetetrahydromethanopterin + H2O + Glycine  (cytosol)
   Genes: ngo:NGO0866

6. Fructose-Bisphosphate Aldolase, Putative, EC 4.1.2.13
   Glycerone-phosphate + Glyceraldehyde3-phosphate <-> D-fructose-1,6-bisphosphate  (cytosol)
   Genes: ngk:NGK_0042

7. Fructose-1,6-Bisphosphatase, Putative / D-Fructose-1,6-Bisphosphate 1-Phosphohydrolase, Putative / Fbpase, Putative, EC 3.1.3.11
   D-fructose-1,6-bisphosphate + H2O <-> D-fructose-6-phosphate + Phosphate  (cytosol)
   Genes: ngo:NGO0862

Genes: has:Halsa_2209, mhaz:BHR79_08810, ngk:NGK_1317, ngk:NGK_1316, ngo:NGO0866, ngo:NGO0862, ngk:NGK_1318, ngk:NGK_0042, gme:Gmet_3022

Subsystem: Methane metabolism